filtered-Reactions.tbl (DriesClose/Validation-PaRMMoSaHN): L-homocysteine biosynthesis
Organism: an organism or community that the file does not name
4 reactions and 5 genes.

1. Acetyl-CoA:L-homoserine O-acetyltransferase (rxn01303_c0), EC 2.3.1.31
   Acetyl-CoA + L-Homoserine -> CoA + O-Acetyl-L-homoserine  (cytosol)
   Genes: KDHFCO_11360

2. O-acetyl-L-homoserine:methanethiol 3-amino-3-carboxypropyltransferase (rxn00453_c0), EC 2.5.1.49
   MTTL + O-Acetyl-L-homoserine -> H+ + L-Methionine + Acetate  (cytosol)
   Genes: KDHFCO_00490 or KDHFCO_09215

3. O-acetyl-L-homoserine:hydrogen sulfide S-(3-amino-3-carboxypropyl)transferase (rxn00952_c0), EC 2.5.1.49
   O-Acetyl-L-homoserine + H2S -> Acetate + Homocysteine  (cytosol)
   Genes: KDHFCO_00490 or KDHFCO_09215

4. O3-acetyl-L-serine:thiosulfate 2-amino-2-carboxyethyltransferase (reducing, L-cysteine-forming) (rxn05733_c0), EC 2.5.1.49
   O-Acetyl-L-serine + H2S2O3 + trdrd -> H+ + Acetate + L-Cysteine + Sulfite + trdox  (cytosol)
   Genes: KDHFCO_00490 or KDHFCO_02640 or KDHFCO_09210 or KDHFCO_09215

Genes: KDHFCO_00490, KDHFCO_09215, KDHFCO_11360, KDHFCO_02640, KDHFCO_09210